One subsystem of Nocardia farcinica IFM 10152 SEED model (ModelSEED/ProjectNotebooks), a genome-scale metabolic model of Nocardia farcinica IFM 10152: 12 reactions and 9 genes.

1. S-Adenosyl-L-methionine:uroporphyrin-III C-methyltransferase, EC 4.99.1.4
   2 H+ + Siroheme <=> Sirohydrochlorin + Fe2+  (cytosol)
   Genes: peg.3935

2. S-Adenosyl-L-methionine:uroporphyrin-III C-methyltransferase, EC 1.3.1.76
   NAD + Precorrin 2 <=> NADH + H+ + Sirohydrochlorin  (cytosol)
   Genes: (peg.3935) or (peg.4966)

3. Protoporphyrin ferro-lyase, EC 4.99.1.1
   Protoporphyrin + Fe2+ <=> Heme + 2 H+  (cytosol)
   Genes: peg.3394

4. L-glutamate-semialdehyde: NADP+, EC 1.2.1.70
   NADPH + H+ + L-Glutamyl-tRNA-Glu <=> NADP + L-Glutamate1-semialdehyde + tRNA-Glu  (cytosol)
   Genes: peg.4968

5. (S)-4-Amino-5-oxopentanoate 4,5-aminomutase, EC 5.4.3.8
   5-Aminolevulinate <=> L-Glutamate1-semialdehyde  (cytosol)
   Genes: peg.4956

6. Protoporphyrinogen-IX:oxygen oxidoreductase, EC 1.3.3.4
   3 O2 + 2 ProtoporphyrinogenIX <=> 6 H2O + 2 Protoporphyrin  (cytosol)
   Genes: peg.3640

7. 5-Aminolevulinate hydro-lyase(adding 5-aminolevulinate and, EC 4.2.1.24
   2 5-Aminolevulinate => 2 H2O + H+ + Porphobilinogen  (cytosol)
   Genes: peg.4964

8. Porphobilinogen ammonia-lyase (polymerizing), EC 2.5.1.61
   H2O + 4 Porphobilinogen => 4 NH3 + Hydroxymethylbilane  (cytosol)
   Genes: peg.4967

9. Hydroxymethylbilane hydro-lyase(cyclizing), EC 4.2.1.75
   Hydroxymethylbilane <=> H2O + UroporphyrinogenIII  (cytosol)
   Genes: peg.4966

10. Uroporphyrinogen-III carboxy-lyase, EC 4.1.1.37
   4 H+ + UroporphyrinogenIII <=> 4 CO2 + CoproporphyrinogenIII  (cytosol)
   Genes: peg.3641

11. S-Adenosyl-L-methionine:uroporphyrin-III C-methyltransferase, EC 2.1.1.107
   2 S-Adenosyl-L-methionine + UroporphyrinogenIII <=> 2 S-Adenosyl-homocysteine + 2 H+ + Precorrin 2  (cytosol)
   Genes: (peg.3935) or (peg.4966)

12. Uroporphyrinogen I carboxy-lyase, EC 4.1.1.37
   4 H+ + UroporphyrinogenI <=> 4 CO2 + CoproporphyrinogenI  (cytosol)
   Genes: peg.3641

Genes: peg.3935, peg.3641, peg.4967, peg.4968, peg.3394, peg.3640, peg.4964, peg.4966, peg.4956

Subsystem: Heme and Siroheme Biosynthesis